AGORA2 Staphylococcus epidermidis VCU144: Starch and sucrose metabolism
Organism: Staphylococcus epidermidis VCU144
5 reactions and 5 genes.

1. beta-fructofuranosidase, EC 3.2.1.26
   H2O + Sucrose 6-phosphate -> D-Fructose + D-Glucose 6-phosphate  (cytosol)

2. 3 phospho D glyceroyl phosphate alpha D glucose 1 phosphate 6 phosphotransferase
   3-Phospho-D-glyceroyl phosphate + D-Glucose 1-phosphate <-> 3-Phospho-D-glycerate + Alpha-D-Glucose 1,6-bisphosphate  (cytosol)
   Genes: SEVCU144_RS02050

3. Alpha-Glucosidase, EC 3.2.1.20
   H2O + Maltose -> 2 D-glucose  (cytosol)
   Genes: SEVCU144_RS03805 or EQW00_RS06725

4. Sucrose:sucrose 1F-beta-D-fructosyltransferase
   2 Sucrose <-> 1F-beta-D-Fructosylsucrose + D-glucose  (cytosol)
   Genes: EQW00_RS04735 or SEVCU144_RS06300

5. maltose-6-phosphate hydrolase, EC 3.2.1.122
   H2O + Maltose 6-phosphate -> D-Glucose 6-phosphate + D-glucose  (cytosol)

Genes: SEVCU144_RS02050, SEVCU144_RS03805, EQW00_RS06725, EQW00_RS04735, SEVCU144_RS06300